Path2Models BMID000000140693: Penicillin and cephalosporin biosynthesis
Organism: Roseiflexus sp. (strain RS-1)
4 reactions and 4 genes.
The model assigns no subsystems; reactions are grouped by the KEGG pathway of their KEGG reaction, so a group may be only a fragment of its pathway. Arrows are two-way because the pipeline did not curate directions.

reaction | equation | compartment | EC | gene rule | PMID
Penicillin amidohydrolase | H2O + penicillin ⇌ 6-aminopenicillanic acid zwitterion + fatty acid anion | intracellular | 3.5.1.11 | RoseRS_1297 | -
Penicillin hydrolase | H2O + penicillin ⇌ penicilloic acid | intracellular | 3.5.2.6 | RoseRS_3511 | -
Cephalosporin-C acetylhdrolase | H(+) + deacetylcephalosporin C(1-) + acetate ⇌ cephalosporin C(1-) + H2O | intracellular | 3.1.1.41 | RoseRS_0796 | -
R04147 | isopenicillin N(1-) ⇌ penicillin N(1-) | intracellular | 5.1.1.17 | RoseRS_1377 | -

Genes: RoseRS_1297, RoseRS_3511, RoseRS_0796, RoseRS_1377